A KEGG organism pathway
Organism: Streptomyces sp. SirexAA-E (Prokaryotes > Bacteria > Actinomycetota > Streptomyces)
The steps and any description are KEGG's general ones. This genome's genes are matched to them by orthology.
Only part of this genome's gene assignments is listed here.

Reaction sequence 1:
1) Chorismate => 3-[(1-Carboxyvinyl)oxy]benzoate. Chorismate <=> 3-[(1-Carboxyvinyl)oxy]benzoate + H2O (R10666, EC 4.2.1.151). Catalysed by chorismate dehydratase: SACTE_3865.
2) 3-[(1-Carboxyvinyl)oxy]benzoate => 6-Amino-6-deoxyfutalosine. S-Adenosyl-L-methionine + 3-[(1-Carboxyvinyl)oxy]benzoate + H2O <=> 6-Amino-6-deoxyfutalosine + L-Methionine + HCO3- (R10667, EC 2.5.1.120). Catalysed by aminodeoxyfutalosine synthase: SACTE_2714.
3) 6-Amino-6-deoxyfutalosine => Futalosine. 6-Amino-6-deoxyfutalosine + H2O <=> Futalosine + Ammonia (R10695, EC 3.5.4.40). Catalysed by aminodeoxyfutalosine deaminase: SACTE_4848, SACTE_6096.
4) Futalosine => Dehypoxanthine futalosine. Futalosine + H2O <=> Dehypoxanthine futalosine + Hypoxanthine (R08587, EC 3.2.2.26). Catalysed by futalosine hydrolase: SACTE_3764.
5) Dehypoxanthine futalosine => Cyclic dehypoxanthine futalosine. Dehypoxanthine futalosine + S-Adenosyl-L-methionine <=> Cyclic dehypoxanthine futalosine + 5'-Deoxyadenosine + L-Methionine (R08588, EC 1.21.98.1). Catalysed by cyclic dehypoxanthinyl futalosine synthase: SACTE_3867.
6) Cyclic dehypoxanthine futalosine => 1,4-Dihydroxy-6-naphthoate. Cyclic dehypoxanthine futalosine <=> 1,4-Dihydroxy-6-naphthoate + Glycerone (R08589, EC 4.1.99.29). Catalysed by 5,8-dihydroxy-2-naphthoate synthase: SACTE_3763.

Further reactions:
  Chorismate <=> Isochorismate (R01717, EC 5.4.4.2). Catalysed by isochorismate synthase: SACTE_6074, SACTE_6304.
  4-Hydroxybenzoate + all-trans-Polyprenyl diphosphate => 4-Hydroxy-3-polyprenylbenzoate. all-trans-Polyprenyl diphosphate + 4-Hydroxybenzoate <=> 4-Hydroxy-3-polyprenylbenzoate + Diphosphate (R05000, EC 2.5.1.39). Catalysed by 4-hydroxybenzoate polyprenyltransferase: SACTE_2719.
  2-Methoxy-6-all-trans-polyprenyl-1,4-benzoquinol => 5-Methoxy-2-methyl-3-(all-trans-polyprenyl)benzene-1,4-diol. S-Adenosyl-L-methionine + 2-Methoxy-6-all-trans-polyprenyl-1,4-benzoquinol <=> S-Adenosyl-L-homocysteine + 5-Methoxy-2-methyl-3-(all-trans-polyprenyl)benzene-1,4-diol (R09737, EC 2.1.1.201). Catalysed by demethylmenaquinone methyltransferase / 2-methoxy-6-polyprenyl-1,4-benzoquinol methylase: SACTE_3871.
  Demethylmenaquinol => Menaquinol. Demethylmenaquinol + S-Adenosyl-L-methionine <=> Menaquinol + S-Adenosyl-L-homocysteine (R09736, EC 2.1.1.163). Catalysed by demethylmenaquinone methyltransferase / 2-methoxy-6-polyprenyl-1,4-benzoquinol methylase: SACTE_3871.
  4-Hydroxy-3-polyprenylbenzoate => 2-Polyprenylphenol. 2-Polyprenylphenol + CO2 <=> 4-Hydroxy-3-polyprenylbenzoate (R04985, EC 4.1.1.98). Catalysed by 4-hydroxy-3-polyprenylbenzoate decarboxylase: SACTE_2720; flavin prenyltransferase: SACTE_2717.
  Phylloquinone => Phylloquinol. Phylloquinone + NADH + H+ <=> Phylloquinol + NAD+ (R03816, EC 1.6.5.2). Catalysed by NAD(P)H dehydrogenase (quinone): SACTE_5530; NAD(P)H dehydrogenase (quinone): SACTE_2859; NAD(P)H dehydrogenase (quinone): SACTE_0502, SACTE_3912, SACTE_5053.
  Menaquinone => Menaquinol. Menaquinone + H+ + NADH <=> Menaquinol + NAD+ (R02964, EC 1.6.5.2). Catalysed by NAD(P)H dehydrogenase (quinone): SACTE_5530; NAD(P)H dehydrogenase (quinone): SACTE_2859; NAD(P)H dehydrogenase (quinone): SACTE_0502, SACTE_3912, SACTE_5053.
  3-(4-Hydroxyphenyl)pyruvate => Homogentisate. 3-(4-Hydroxyphenyl)pyruvate + Oxygen <=> Homogentisate + CO2 (R02521, EC 1.13.11.27). Catalysed by 4-hydroxyphenylpyruvate dioxygenase: SACTE_2403.
  2-Polyprenyl-6-methoxy-1,4-benzoquinone + S-Adenosyl-L-methionine <=> 2-Polyprenyl-3-methyl-6-methoxy-1,4-benzoquinone + S-Adenosyl-L-homocysteine (R08774). Catalysed by demethylmenaquinone methyltransferase / 2-methoxy-6-polyprenyl-1,4-benzoquinol methylase: SACTE_3871.

This pathway is Ubiquinone and other terpenoid-quinone biosynthesis - Streptomyces sp. SirexAA-E.
KEGG pathway ssx00130
Class: Metabolism > Metabolism of cofactors and vitamins

Ubiquinone (UQ), also called coenzyme Q, and plastoquinone (PQ) are electron carriers in oxidative phosphorylation and photosynthesis, respectively. The quinoid nucleus of ubiquinone is derived from the shikimate pathway; 4-hydroxybenzoate is directly formed from chorismate in bacteria, while it can be formed from either chorismate or tyrosine in yeast. The following biosynthesis of terpenoid moiety involves reactions of prenylation, decarboxylation, and three hydroxylations alternating with three methylations. The order of these reactions are somewhat different between bacteria and yeast. Phylloquinone (vitamin K1), menaquinone (vitamin K2), and tocopherol (vitamin E) are fat-soluble vitamins. Phylloquinone is a compound present in all photosynthetic plants serving as a cofactor for photosystem I-mediated electron transport. Menaquinone is an obligatory component of the electron-transfer pathway in bacteria.

Modules complete in this genome:
  Menaquinone biosynthesis, futalosine pathway (M00930)
